Tryptophan metabolism in Klebsiella oxytoca
Subsystem of 571.706 (emmamglass/ProbioticsAndWomensHealth), a genome-scale metabolic model of Klebsiella oxytoca. It holds 11 reactions and 20 genes.
The model file names no subsystems; reactions are grouped by the subsystem or pathway that their identifiers have in BiGG, VMH, KEGG or MetaCyc, so a group may be only a fragment of its pathway.
Identifiers like koc:AB185_22430 are KEGG genes, often of other species, which seem to stand in for this genome's matching genes.

- 2 3-Hydroxyanthranilate + 4 O2 => 2 O2- + Cinnavalininate + 2 H2O2 + 2 H+ in the cytosol. Hydorogen-peroxide:hydrogen-peroxide oxidoreductase (EC 1.11.1.21, 1.11.1.6), encoded by koc:AB185_22430 or koc:AB185_23975 or kox:KOX_26215.
- Indole-3-acetamide + H2O => Indoleacetate + NH3 in the cytosol. Indole Acetamide Hydrolase (EC 3.5.1.4), encoded by kll:BJF97_04110 or mvq:MYVA_1393 or lagg:B0E33_10030 or koc:AB185_28430 or lxl:KDY119_03100 or cad:Curi_c17470.
- L-Tryptophan + H2O <=> indol + NH3 + Pyruvate in the cytosol. L-Tryptophan Indole-Lyase (Deaminating; Pyruvate-Forming) (EC 4.1.99.1), encoded by koe:A225_0649.
- o-Aminomuconate + H2O => 4-Oxalocrotonate + NH3 in the cytosol. 2-Aminomuconate Aminohydrolase (EC 3.5.99.5), encoded by mvd:AWU67_16695 or sufl:FIL70_14010 or lpy:FIV34_14510 or ctm:Cabther_A0369.
- Serotonin + Acetyl-CoA => N-Acetylserotonin + CoA + H+ in the cytosol. Acetyl-CoA:aralkylamine N-acetyltransferase (EC 2.3.1.87), encoded by dalk:DSCA_18470 or ror:RORB6_06255.
- Indolepyruvate + H+ <=> Indoleacetaldehyde + CO2 in the cytosol. Indolepyruvate Decarboxylase (EC 4.1.1.43, 4.1.1.74), encoded by klw:DA718_08065 or koc:AB185_15375.
- Tryptamine + H2O + O2 => NH3 + H2O2 + Indoleacetaldehyde in the cytosol. Tryptamine:Oxygen Oxidoreductase(Deaminating) (EC 1.4.3.22, 1.4.3.4, 1.4.3.6), encoded by pdr:H681_20780.
- H2O + O2 + Serotonin => 5-Hydroxyindoleacetaldehyde + NH3 + H2O2 in the cytosol. Serotonin Oxidase (EC 1.4.3.4), encoded by pdr:H681_20780.
- 3-Hydroxykynurenamine + O2 => Quinoline-4,8-diol + NH3 + H2O2 in the cytosol. 3-Hydroxykynurenamine:Oxygen Oxidoreductase(Deaminating)(Flavin-Containing) (EC 1.4.3.4), encoded by pdr:H681_20780.
- 5-Hydroxykynurenamine + O2 => Quinoline-4,6-diol + NH3 + H2O2 in the cytosol. 5-Hydroxykynurenamine:Oxygen Oxidoreductase(Deaminating)(Flavin-Containing) (EC 1.4.3.4), encoded by pdr:H681_20780.
- NAD + CoA + 2-Oxoadipate <=> NADH + CO2 + Glutaryl-CoA in the cytosol. 2-Oxoadipate Dehydrogenase Complex (EC 1.2.4.2, 1.8.1.4, 2.3.1.61), encoded by kox:KOX_14590.

Genes: koc:AB185_22430, koc:AB185_23975, kox:KOX_26215, kll:BJF97_04110, mvq:MYVA_1393, lagg:B0E33_10030, koc:AB185_28430, lxl:KDY119_03100, cad:Curi_c17470, koe:A225_0649, mvd:AWU67_16695, sufl:FIL70_14010, lpy:FIV34_14510, ctm:Cabther_A0369, dalk:DSCA_18470, ror:RORB6_06255, klw:DA718_08065, koc:AB185_15375, pdr:H681_20780, kox:KOX_14590